Glycolysis / Gluconeogenesis in Campylobacter lari (strain RM2100 / D67 / ATCC BAA-1060)
Subsystem of Path2Models BMID000000141188, a genome-scale metabolic model of Campylobacter lari (strain RM2100 / D67 / ATCC BAA-1060). It holds 25 reactions and 32 genes.
The model assigns no subsystems; reactions are grouped by the KEGG pathway of their KEGG reaction, so a group may be only a fragment of its pathway. Arrows are two-way because the pipeline did not curate directions.

reaction | equation | compartment | EC | gene rule | PMID
MNXR2184_i: D-fructose-1,6-bisphosphate D-glyceraldehyde-3-phosphate-lyase (glycerone-phosphate-forming) | D-fructofuranose 1,6-bisphosphate(4-) <=> D-glyceraldehyde 3-phosphate + glycerone phosphate | intracellular | 4.1.2.13 | Cla_0913 or MetaCyc_GH7X_912_MONOMER | -
MNXR2549_i: D-glyceraldehyde-3-phosphate:NAD+ oxidoreductase (phosphorylating) | H(+) + NADH(2-) + 3-phosphonato-D-glyceroyl phosphate(4-) <=> D-glyceraldehyde 3-phosphate + NAD(+) + phosphate | intracellular | 1.2.1.12, 1.2.1.13, 1.2.1.59 | Cla_0417 | -
MNXR5115_i: D-glyceraldehyde-3-phosphate aldose-ketose-isomerase | glycerone phosphate <=> D-glyceraldehyde 3-phosphate | intracellular | 5.3.1.1 | Cla_0415 or MetaCyc_GH7X_414_MONOMER | -
MNXR2550_i: D-glyceraldehyde-3-phosphate:NADP+ oxidoreductase (phosphorylating) | H(+) + 3-phosphonato-D-glyceroyl phosphate(4-) + NADPH <=> NADP(+) + D-glyceraldehyde 3-phosphate + phosphate | intracellular | 1.2.1.13, 1.2.1.59 | Cla_0417 or MetaCyc_GH7X_416_MONOMER | -
MNXR8399_i: D-glyceraldehyde-3-phosphate:ferredoxin oxidoreductase | 2 H(+) + 3-phospho-D-glycerate + 2 reduced ferredoxin <=> 2 oxidized ferredoxin + H2O + D-glyceraldehyde 3-phosphate | intracellular | 1.2.7.5, 1.2.7.6 | - | -
MNXR56605_i: pyruvate:ferredoxin 2-oxidoreductase (CoA-acetylating) | H(+) + CO(2) + reduced ferredoxin + acetyl-CoA(4-) <=> CoA + oxidized ferredoxin + pyruvate | intracellular | 1.2.7.-, 1.2.7.1 | Cla_0388 or MetaCyc_GH7X_387_MONOMER | -
MNXR4545_i: ATP:pyruvate 2-O-phosphotransferase | pyruvate + ATP <=> H(+) + ADP + phosphoenolpyruvate | intracellular | 2.7.1.40 | Cla_0479 or Cla_1334 or MetaCyc_GH7X_478_MONOMER | -
MNXR1898_i: 2-phospho-D-glycerate hydro-lyase (phosphoenolpyruvate-forming) | H2O + phosphoenolpyruvate <=> 2-phospho-D-glycerate | intracellular | 4.2.1.11 | Cla_0152 or MetaCyc_GH7X_152_MONOMER | -
MNXR4195_i: 2-Phospho-D-glycerate 2,3-phosphomutase | 3-phospho-D-glycerate <=> 2-phospho-D-glycerate | intracellular | 5.4.2.1, 5.4.2.4 | Cla_0268 or MetaCyc_GH7X_268_MONOMER | -
MNXR4383_i: ATP:oxaloacetate carboxy-lyase (transphosphorylating;phosphoenolpyruvate-forming) | CO(2) + ADP + phosphoenolpyruvate <=> ATP + oxaloacetate | intracellular | 4.1.1.49 | Cla_1196 or MetaCyc_GH7X_1194_MONOMER | -
MNXR55831_i: GTP:oxaloacetate carboxy-lyase (adding GTP;phosphoenolpyruvate-forming) | H(+) + oxaloacetate + GTP <=> CO(2) + GDP(2-) + phosphoenolpyruvate | intracellular | 4.1.1.32 | Cla_1196 | -
MNXR59103_i: pyruvate:thiamin diphosphate acetaldehydetransferase (decarboxylating) | H(+) + H(+) + pyruvate + Thiamine diphosphate <=> CO(2) + 2-Hydroxyethyl-ThPP | intracellular | 1.2.4.1, 2.2.1.6, 4.1.1.1 | Cla_0812 or Cla_0813 | -
MNXR57656_i: ITP:oxaloacetate carboxy-lyase (adding ITP; phosphoenolpyruvate-forming) | H(+) + CO(2) + phosphoenolpyruvate + IDP <=> ITP(3-) + oxaloacetate | intracellular | 4.1.1.32, 4.1.1.49 | Cla_1196 | -
MNXR3215_i: (S)-Lactate:NAD+ oxidoreductase | H(+) + NADH(2-) + pyruvate <=> (S)-lactate + NAD(+) | intracellular | 1.1.1.27 | MetaCyc_GH7X_817_MONOMER | -
MNXR60456_i: enzyme N6-(dihydrolipoyl)lysine:NAD+ oxidoreductase | H(+) + NADH(2-) + Enzyme N6-(lipoyl)lysine <=> dihydrolipoylprotein + NAD(+) | intracellular | 1.8.1.4 | Cla_0814 or Cla_0815 or Cla_0816 or Cla_0817 | -
MNXR648_i: ethanol:NAD+ oxidoreductase | H(+) + NADH(2-) + acetaldehyde <=> ethanol + NAD(+) | intracellular | 1.1.1.1, 1.1.1.6, 1.1.1.71, 1.1.1.78 | - | -
MNXR39683_i: D-Fructose-1,6-bisphosphate 1-phosphohydrolase | H2O + D-fructofuranose 1,6-bisphosphate(4-) <=> beta-D-fructofuranose 6-phosphate(2-) + phosphate | intracellular | 3.1.3.11 | Cla_0722 or MetaCyc_GH7X_721_MONOMER | -
MNXR35757_i: alpha-D-Glucose 6-phosphate ketol-isomerase | beta-D-fructofuranose 6-phosphate(2-) <=> alpha-D-glucose 6-phosphate(2-) | intracellular | 5.3.1.9 | Cla_0249 or MetaCyc_GH7X_249_MONOMER | -
MNXR34277_i: alpha-D-Glucose 1-phosphate 1,6-phosphomutase | alpha-D-glucose 6-phosphate(2-) <=> alpha-D-glucose 1-phosphate(2-) | intracellular | 5.4.2.10, 5.4.2.2, 5.4.2.5, 5.4.2.6, 5.4.2.8 | Cla_0256 | -
MNXR6501_i: alpha-D-Glucose 6-phosphate ketol-isomerase | alpha-D-glucose 6-phosphate(2-) <=> beta-D-glucose 6-phosphate(2-) | intracellular | 5.1.3.15, 5.3.1.9 | Cla_0249 | -
MNXR31472_i: D-glucose-6-phosphate aldose-ketose-isomerase | beta-D-fructofuranose 6-phosphate(2-) <=> beta-D-glucose 6-phosphate(2-) | intracellular | 5.3.1.9 | Cla_0249 or MetaCyc_GH7X_249_MONOMER | -
MNXR39694_i: ATP:D-fructose-6-phosphate 1-phosphotransferase | H(+) + D-fructofuranose 1,6-bisphosphate(4-) + ADP <=> ATP + beta-D-fructofuranose 6-phosphate(2-) | intracellular | 2.7.1.11 | Cla_0722 | -
MNXR39702_i: ADP:D-fructose-6-phosphate 1-phosphotransferase | H(+) + AMP + D-fructofuranose 1,6-bisphosphate(4-) <=> ADP + beta-D-fructofuranose 6-phosphate(2-) | intracellular | 2.7.1.146 | Cla_0722 | -
MNXR4189_i: ATP:3-phospho-D-glycerate 1-phosphotransferase | 3-phosphonato-D-glyceroyl phosphate(4-) + ADP <=> 3-phospho-D-glycerate + ATP | intracellular | 2.7.2.3 | Cla_0416 or MetaCyc_GH7X_415_MONOMER | -
MNXR9724_i: Acetate:CoA ligase (ADP-forming) | CoA + acetate + ATP <=> acetyl-CoA(4-) + ADP + phosphate | intracellular | 6.2.1.13 | MetaCyc_GH7X_529_MONOMER | -

Genes: Cla_0913, MetaCyc_GH7X_912_MONOMER, Cla_0479, Cla_1334, MetaCyc_GH7X_478_MONOMER, Cla_0152, MetaCyc_GH7X_152_MONOMER, Cla_0268, MetaCyc_GH7X_268_MONOMER, Cla_0417, Cla_0415, MetaCyc_GH7X_414_MONOMER, Cla_0722, MetaCyc_GH7X_721_MONOMER, Cla_0249, MetaCyc_GH7X_249_MONOMER, Cla_0256, Cla_0416, MetaCyc_GH7X_415_MONOMER, Cla_1196, MetaCyc_GH7X_1194_MONOMER, Cla_0812, Cla_0813, MetaCyc_GH7X_416_MONOMER, Cla_0814, Cla_0815, Cla_0816, Cla_0817, Cla_0388, MetaCyc_GH7X_387_MONOMER, MetaCyc_GH7X_817_MONOMER, MetaCyc_GH7X_529_MONOMER